Lactobacillus rhamnosus strain Lrh9 (Tjmoutinho/Lactobacillus): Naphthalene degradation
Organism: Lacticaseibacillus rhamnosus
7 reactions and 3 genes.
The model file names no subsystems; reactions are grouped by the subsystem or pathway that their identifiers have in BiGG, VMH, KEGG or MetaCyc, so a group may be only a fragment of its pathway.

1. rxn04723 (rxn04723_c), EC 1.2.1.-
   H2O + NAD + 3-Methylsalicylaldehyde <=> NADH + 2 H+ + 3-Methylsalicylate  (cytosol)
   Genes: 47715_._150_._peg_._435

2. (2-naphthyl)methanol:NAD+ oxidoreductase (rxn04736_c), EC 1.1.1.1
   NAD + (2-Naphthyl)methanol <=> NADH + H+ + 2-Naphthaldehyde  (cytosol)
   Genes: 47715_._150_._peg_._1520 or 47715_._150_._peg_._2473

3. rxn04737 (rxn04737_c), EC 1.2.1.-
   H2O + NAD + 2-Naphthaldehyde <=> NADH + 2 H+ + 2-Naphthoic acid  (cytosol)
   Genes: 47715_._150_._peg_._435

4. salicylaldehyde:NAD+ oxidoreductase (rxn02107_c), EC 1.2.1.-, 1.2.1.65
   H2O + NAD + Salicylaldehyde <=> NADH + 2 H+ + SALC  (cytosol)
   Genes: 47715_._150_._peg_._435

5. 1-hydroxymethylnaphthalene:NAD+ oxidoreductase (rxn04726_c), EC 1.1.1.1
   NAD + 1-Naphthalenemethanol <=> NADH + H+ + 1-Naphthaldehyde  (cytosol)
   Genes: 47715_._150_._peg_._1520 or 47715_._150_._peg_._2473

6. rxn04727 (rxn04727_c), EC 1.2.1.-
   H2O + NAD + 1-Naphthaldehyde <=> NADH + 2 H+ + 1-Naphthoic acid  (cytosol)
   Genes: 47715_._150_._peg_._435

7. rxn04744 (rxn04744_c), EC 1.2.1.-
   H2O + NAD + 4-Hydroxymethylsalicylaldehyde <=> NADH + 2 H+ + 4-Hydroxymethylsalicylate  (cytosol)
   Genes: 47715_._150_._peg_._435

Genes: 47715_._150_._peg_._435, 47715_._150_._peg_._1520, 47715_._150_._peg_._2473